Fatty Acid Degradation in Saccharomyces cerevisiae
Subsystem of Saccharomyces cerevisiae-O-971.6734299392424 (SandraCastilloPriego/CarveFungi), a genome-scale metabolic model of Saccharomyces cerevisiae. It holds 11 reactions and 7 genes.
The model file names no subsystems; reactions are grouped by the subsystem or pathway that their identifiers have in BiGG, VMH, KEGG or MetaCyc, so a group may be only a fragment of its pathway.

1. primary alcohol:NAD+ oxidoreductase (1.1.1.1)
   2-Methylbutanal + H+ + NADH(2-) -> 2-methylbutan-1-ol + NAD(1-)  (cytosol)
   Genes: NP_014032.1 or NP_009703.3 or NP_010113.1 or NP_011258.2 or NP_014555.1

2. primary alcohol:NAD+ oxidoreductase (1.1.1.1)
   2-Methylbutanal + H+ + NADH(2-) -> 2-methylbutan-1-ol + NAD(1-)  (mitochondrion)
   Genes: NP_013800.1

3. primary alcohol:NAD+ oxidoreductase (1.1.1.1)
   2-Methylbutanal + H+ + NADPH(4-) -> 2-methylbutan-1-ol + NADP(3-)  (cytosol)
   Genes: NP_014032.1 or NP_009703.3 or NP_010113.1 or NP_011258.2 or NP_014555.1

4. primary alcohol:NAD+ oxidoreductase (1.1.1.1)
   2-Methylbutanal + H+ + NADPH(4-) -> 2-methylbutan-1-ol + NADP(3-)  (mitochondrion)
   Genes: NP_013800.1

5. primary alcohol:NAD+ oxidoreductase (1.1.1.1)
   2-methylpropanal + H+ + NADH(2-) -> isobutanol + NAD(1-)  (cytosol)
   Genes: NP_014032.1 or NP_009703.3 or NP_010113.1 or NP_011258.2 or NP_014555.1

6. primary alcohol:NAD+ oxidoreductase (1.1.1.1)
   2-methylpropanal + H+ + NADH(2-) -> isobutanol + NAD(1-)  (mitochondrion)
   Genes: NP_013800.1

7. alcohol dehydrogenase (isobutanol) (1.1.1.1)
   2-methylpropanal + H+ + NADPH(4-) -> isobutanol + NADP(3-)  (cytosol)
   Genes: NP_014032.1 or NP_009703.3 or NP_010113.1 or NP_011258.2 or NP_014555.1

8. alcohol dehydrogenase (isobutanol) (1.1.1.1)
   2-methylpropanal + H+ + NADPH(4-) -> isobutanol + NADP(3-)  (mitochondrion)
   Genes: NP_013800.1

9. alcohol dehydrogenase (1.1.1.1)
   3-methylthiopropanal + H+ + NADH(2-) -> methionol + NAD(1-)  (cytosol)
   Genes: NP_014032.1 or NP_009703.3 or NP_010113.1 or NP_011258.2 or NP_014555.1

10. alcohol dehydrogenase (1.1.1.1)
   3-methylthiopropanal + H+ + NADH(2-) -> methionol + NAD(1-)  (mitochondrion)
   Genes: NP_013800.1

11. acetyl-CoA:acetyl-CoA C-acetyltransferase (2.3.1.9)
   2 acetyl-CoA(4-) <-> acetoacetyl-CoA(4-) + coenzyme A(4-)  (cytosol)
   Genes: NP_015297.1

Genes: NP_014032.1, NP_009703.3, NP_010113.1, NP_011258.2, NP_014555.1, NP_013800.1, NP_015297.1